# Metabolic pathways - Methanococcus maripaludis X1 (part 4 of 4)
KEGG pathway mmd01100
Organism: Methanococcus maripaludis X1 (Prokaryotes > Archaea > Methanobacteriota > Methanococcus)
The steps and any description are KEGG's general ones. This genome's genes are matched to them by orthology.

Further reactions
- GMP <=> Guanosine. GMP + H2O <=> Guanosine + Orthophosphate (R01227, EC 3.1.3.5). Catalysed by 5'/3'-nucleotidase: surE.
- L-Arogenate <=> L-Phenylalanine. L-Arogenate <=> L-Phenylalanine + H2O + CO2 (R00691, EC 4.2.1.51). Catalysed by prephenate dehydratase: GYY_08485.
- Starch <=> D-Glucose 1-phosphate. Starch + Orthophosphate <=> Amylose + D-Glucose 1-phosphate (R02111, EC 2.4.1.1). Catalysed by glycogen phosphorylase: GYY_06930.
- D-Ribose 5-phosphate <=> 5-Phospho-alpha-D-ribose 1-diphosphate. ATP + D-Ribose 5-phosphate <=> AMP + 5-Phospho-alpha-D-ribose 1-diphosphate (R01049, EC 2.7.6.1). Catalysed by ribose-phosphate pyrophosphokinase: GYY_02120.
- D-Ribose 5-phosphate + D-Glyceraldehyde 3-phosphate + L-Glutamine <=> Pyridoxal phosphate. D-Ribose 5-phosphate + D-Glyceraldehyde 3-phosphate + L-Glutamine <=> Pyridoxal phosphate + L-Glutamate + 3 H2O + Orthophosphate (R10089, EC 4.3.3.6). Catalysed by pyridoxal 5'-phosphate synthase pdxS subunit: GYY_00525; pyridoxal 5'-phosphate synthase pdxT subunit: GYY_09135.
- 2-Oxoadipate <=> Glutaryl-CoA. 2-Oxoadipate + CoA + NAD+ <=> Glutaryl-CoA + CO2 + NADH + H+ (R01933, EC 1.2.1.-). Catalysed by dihydrolipoyl dehydrogenase: GYY_07485.
- Retinol <=> Retinal. Retinol + NAD+ <=> Retinal + NADH + H+ (R02124, EC 1.1.1.1). Catalysed by alcohol dehydrogenase: GYY_04620.
- L-Glutamate <=> L-Glutamine. L-Glutamine + H2O <=> L-Glutamate + Ammonia (R00256, EC 3.5.1.2, 6.3.5.5). Catalysed by carbamoyl-phosphate synthase large subunit: GYY_05895; carbamoyl-phosphate synthase small subunit: GYY_08800; phosphoribosylformylglycinamidine synthase subunit PurQ / glutaminase: GYY_00910.
- (4R)-4-Hydroxy-2-oxoglutarate <=> L-erythro-4-Hydroxyglutamate. L-erythro-4-Hydroxyglutamate + 2-Oxoglutarate <=> (4R)-4-Hydroxy-2-oxoglutarate + L-Glutamate (R05052, EC 2.6.1.1). Catalysed by aspartate aminotransferase: GYY_06195.
- Ammonia <=> Hydroxylamine. Ammonia + NAD+ + H2O <=> Hydroxylamine + NADH + H+ (R00143, EC 1.7.99.1). Catalysed by hydroxylamine reductase: GYY_02655.
- Acetate <=> Acetyl-CoA. ATP + Acetate + CoA <=> ADP + Acetyl-CoA + Orthophosphate (R00229, EC 6.2.1.13). Catalysed by acetate---CoA ligase (ADP-forming): GYY_01290.
- Acetate <=> Acetyl adenylate. ATP + Acetate <=> Diphosphate + Acetyl adenylate (R00316, EC 6.2.1.1). Catalysed by acetyl-CoA synthetase: GYY_00755, GYY_07205.
- Acetyl adenylate <=> Acetyl-CoA. Acetyl adenylate + CoA <=> AMP + Acetyl-CoA (R00236, EC 6.2.1.1). Catalysed by acetyl-CoA synthetase: GYY_00755, GYY_07205.
- Pyruvate <=> L-Cysteine. L-Cysteine + H2O <=> Hydrogen sulfide + Pyruvate + Ammonia (R00782, EC 4.4.1.28). Catalysed by L-cysteine desulfidase: GYY_08175.
- L-Cysteate <=> 3-Sulfopyruvate. L-Cysteate + 2-Oxoglutarate <=> 3-Sulfopyruvate + L-Glutamate (R02433, EC 2.6.1.1). Catalysed by aspartate aminotransferase: GYY_06195.
- 3-Sulfinylpyruvate <=> 3-Sulfino-L-alanine. 3-Sulfino-L-alanine + 2-Oxoglutarate <=> 3-Sulfinylpyruvate + L-Glutamate (R02619, EC 2.6.1.1). Catalysed by aspartate aminotransferase: GYY_06195.
- Mercaptopyruvate <=> L-Cysteine. L-Cysteine + 2-Oxoglutarate <=> Mercaptopyruvate + Glutamate (R00896, EC 2.6.1.1). Catalysed by aspartate aminotransferase: GYY_06195.
- Phosphoenolpyruvate <=> Pyruvate. Nucleoside triphosphate + Pyruvate <=> NDP + Phosphoenolpyruvate (R02320, EC 2.7.1.40). Catalysed by pyruvate kinase: GYY_08880.
- Phosphoenolpyruvate <=> Enolpyruvoyl-2-diphospho-5'-guanosine. Phosphoenolpyruvate + GTP <=> Enolpyruvoyl-2-diphospho-5'-guanosine + Diphosphate (R12646, EC 2.7.7.105). Catalysed by 2-phospho-L-lactate/phosphoenolpyruvate guanylyltransferase: GYY_00595.
- Enolpyruvoyl-2-diphospho-5'-guanosine <=> Dehydro coenzyme F420-0. Enolpyruvoyl-2-diphospho-5'-guanosine + 7,8-Didemethyl-8-hydroxy-5-deazariboflavin <=> GMP + Dehydro coenzyme F420-0 (R12648, EC 2.7.8.28). Catalysed by LPPG:FO 2-phospho-L-lactate transferase: GYY_02090.
- Glyoxylate <=> Glycolate. Glycolate + NAD+ <=> Glyoxylate + NADH + H+ (R00717, EC 1.1.1.29). Catalysed by glycerate dehydrogenase: GYY_05055.
- 2-Oxoglutarate <=> Succinyl-CoA. 2-Oxoglutarate + CoA + NAD+ <=> Succinyl-CoA + CO2 + NADH + H+ (R08549, EC 1.2.1.105). Catalysed by dihydrolipoyl dehydrogenase: GYY_07485.
- D-Glutamate <=> D-Glutamine. D-Glutamine + H2O <=> D-Glutamate + Ammonia (R01579, EC 3.5.1.2). Catalysed by phosphoribosylformylglycinamidine synthase subunit PurQ / glutaminase: GYY_00910.
- 5'-Methylthioadenosine <=> 5'-S-Methyl-5'-thioinosine. 5'-Methylthioadenosine + H2O <=> 5'-S-Methyl-5'-thioinosine + Ammonia (R09660, EC 3.5.4.31). Catalysed by 5-methylthioadenosine/S-adenosylhomocysteine deaminase: GYY_08295.
- 5'-S-Methyl-5'-thioinosine <=> S-Methyl-5-thio-D-ribose 1-phosphate. 5'-S-Methyl-5'-thioinosine + Orthophosphate <=> Hypoxanthine + S-Methyl-5-thio-D-ribose 1-phosphate (R09668, EC 2.4.2.44). Catalysed by 5'-methylthioinosine phosphorylase: GYY_00940.
- Itaconate <=> Itaconyl-CoA. ATP + Itaconate + CoA <=> ADP + Orthophosphate + Itaconyl-CoA (R02404, EC 6.2.1.5). Catalysed by succinyl-CoA synthetase alpha subunit: GYY_05600; succinyl-CoA synthetase beta subunit: GYY_06350.
- D-Fructose 1,6-bisphosphate <=> 6-Deoxy-5-ketofructose 1-phosphate. Methylglyoxal + D-Fructose 1,6-bisphosphate <=> D-Glyceraldehyde 3-phosphate + 6-Deoxy-5-ketofructose 1-phosphate (R10049, EC 2.2.1.11). Catalysed by fructose-bisphosphate aldolase / 6-deoxy-5-ketofructose 1-phosphate synthase: GYY_01500.
- 6-Deoxy-5-ketofructose 1-phosphate <=> 2-Amino-3,7-dideoxy-D-threo-hept-6-ulosonic acid. L-Aspartate 4-semialdehyde + 6-Deoxy-5-ketofructose 1-phosphate <=> 2-Amino-3,7-dideoxy-D-threo-hept-6-ulosonic acid + Hydroxypyruvaldehyde phosphate (R08568, EC 2.2.1.10). Catalysed by fructose-bisphosphate aldolase / 2-amino-3,7-dideoxy-D-threo-hept-6-ulosonate synthase: GYY_02835.
- 2-Amino-3,7-dideoxy-D-threo-hept-6-ulosonic acid <=> 3-Dehydroquinate. 2-Amino-3,7-dideoxy-D-threo-hept-6-ulosonic acid + H2O + NAD+ <=> 3-Dehydroquinate + Ammonia + NADH + H+ (R08569, EC 1.4.1.24). Catalysed by 3-dehydroquinate synthase II: GYY_00030.
- GTP <=> Guanosine 3'-diphosphate 5'-triphosphate. ATP + GTP <=> AMP + Guanosine 3'-diphosphate 5'-triphosphate (R00429, EC 2.7.6.5). Catalysed by GTP pyrophosphokinase: GYY_04450.
- GDP <=> GTP. GTP + Pyruvate <=> GDP + Phosphoenolpyruvate (R00430, EC 2.7.1.40). Catalysed by pyruvate kinase: GYY_08880.
- GTP <=> 3',5'-Cyclic GMP. GTP <=> 3',5'-Cyclic GMP + Diphosphate (R00434, EC 4.6.1.1). Catalysed by adenylate cyclase, class 2: GYY_06155.
- GMP <=> Guanosine. ATP + Guanosine <=> ADP + GMP (R01228, EC 2.7.1.73). Catalysed by nucleoside kinase: GYY_02160.
- Xanthosine 5'-phosphate <=> Xanthosine. Xanthosine 5'-phosphate + H2O <=> Xanthosine + Orthophosphate (R02719, EC 3.1.3.5). Catalysed by 5'/3'-nucleotidase: surE.
- dGTP <=> dGMP. dGTP + H2O <=> dGMP + Diphosphate (R01855, EC 3.6.1.-). Catalysed by XTP/dITP diphosphohydrolase: GYY_01090.
- Deoxyguanosine <=> dGMP. dGMP + H2O <=> Deoxyguanosine + Orthophosphate (R01968, EC 3.1.3.5). Catalysed by 5'/3'-nucleotidase: surE.
- GTP <=> 2-Amino-5-formylamino-6-(5-phospho-D-ribosylamino)pyrimidin-4(3H)-one. GTP + 3 H2O <=> 2-Amino-5-formylamino-6-(5-phospho-D-ribosylamino)pyrimidin-4(3H)-one + 2 Orthophosphate (R07306, EC 3.5.4.29). Catalysed by GTP cyclohydrolase IIa: GYY_02095.
- 2-Amino-5-formylamino-6-(5-phospho-D-ribosylamino)pyrimidin-4(3H)-one <=> 2,5-Diamino-6-(5-phospho-D-ribosylamino)pyrimidin-4(3H)-one. 2-Amino-5-formylamino-6-(5-phospho-D-ribosylamino)pyrimidin-4(3H)-one + H2O <=> 2,5-Diamino-6-(5-phospho-D-ribosylamino)pyrimidin-4(3H)-one + Formate (R09374, EC 3.5.1.102). Catalysed by 2-amino-5-formylamino-6-ribosylaminopyrimidin-4(3H)-one 5'-monophosphate deformylase: GYY_09400.
- GTP <=> 7,8-Dihydroneopterin 2',3'-cyclic phosphate. GTP + H2O <=> 7,8-Dihydroneopterin 2',3'-cyclic phosphate + Formate + Diphosphate (R10348, EC 3.5.4.39). Catalysed by GTP cyclohydrolase IV: GYY_00175.
- 7,8-Dihydroneopterin 2',3'-cyclic phosphate <=> Dihydroneopterin phosphate. 7,8-Dihydroneopterin 2',3'-cyclic phosphate + H2O <=> Dihydroneopterin phosphate (R10344, EC 3.1.4.56). Catalysed by 7,8-dihydroneopterin 2',3'-cyclic phosphate phosphodiesterase: GYY_01170.
- 7,8-Dihydroneopterin 2',3'-cyclic phosphate <=> 7,8-Dihydroneopterin 2'-phosphate. 7,8-Dihydroneopterin 2',3'-cyclic phosphate + H2O <=> 7,8-Dihydroneopterin 2'-phosphate (R10345, EC 3.1.4.56). Catalysed by 7,8-dihydroneopterin 2',3'-cyclic phosphate phosphodiesterase: GYY_01170.
- GTP <=> dGTP. GTP + Formate <=> dGTP + CO2 + H2O (R11633, EC 1.1.98.6). Catalysed by ribonucleoside-triphosphate reductase (formate): GYY_01155.
- AMP <=> Adenine. AMP + Diphosphate <=> Adenine + 5-Phospho-alpha-D-ribose 1-diphosphate (R00190, EC 2.4.2.7). Catalysed by adenine phosphoribosyltransferase: GYY_00740, GYY_02970.
- ATP <=> 3',5'-Cyclic AMP. ATP <=> 3',5'-Cyclic AMP + Diphosphate (R00089, EC 4.6.1.1). Catalysed by adenylate cyclase, class 2: GYY_06155.
- dATP <=> dADP. dATP + Pyruvate <=> dADP + Phosphoenolpyruvate (R01138, EC 2.7.1.40). Catalysed by pyruvate kinase: GYY_08880.
- dADP <=> dAMP. ATP + dAMP <=> ADP + dADP (R01547, EC 2.7.4.3). Catalysed by adenylate kinase: GYY_05990; adenylate kinase: GYY_08515.
- dAMP <=> Deoxyadenosine. dAMP + H2O <=> Deoxyadenosine + Orthophosphate (R02088, EC 3.1.3.5). Catalysed by 5'/3'-nucleotidase: surE.
- ATP <=> dATP. ATP + Formate <=> dATP + CO2 + H2O (R11634, EC 1.1.98.6). Catalysed by ribonucleoside-triphosphate reductase (formate): GYY_01155.
- 1-(5'-Phosphoribosyl)-5-amino-4-imidazolecarboxamide <=> 5-Amino-4-imidazolecarboxyamide. 1-(5'-Phosphoribosyl)-5-amino-4-imidazolecarboxamide + Diphosphate <=> 5-Amino-4-imidazolecarboxyamide + 5-Phospho-alpha-D-ribose 1-diphosphate (R04378, EC 2.4.2.7). Catalysed by adenine phosphoribosyltransferase: GYY_00740, GYY_02970.
- IMP <=> Inosine. ATP + Inosine <=> ADP + IMP (R01131, EC 2.7.1.73). Catalysed by nucleoside kinase: GYY_02160.
- 3-Methyl-2-oxobutanoic acid <=> L-Valine. L-Valine + Pyruvate <=> 3-Methyl-2-oxobutanoic acid + L-Alanine (R01215, EC 2.6.1.66). Catalysed by alanine-synthesizing transaminase: GYY_07810.
- 2-Oxobutanoate <=> Propanoyl-CoA. 2 Oxidized ferredoxin + 2-Oxobutanoate + CoA <=> 2 Reduced ferredoxin + Propanoyl-CoA + CO2 + 2 H+ (R01199, EC 1.2.7.1). Catalysed by pyruvate ferredoxin oxidoreductase alpha subunit: GYY_08365; pyruvate ferredoxin oxidoreductase beta subunit: GYY_08360; pyruvate ferredoxin oxidoreductase delta subunit: GYY_08370; pyruvate ferredoxin oxidoreductase gamma subunit: GYY_08375.
- (S)-3-Methyl-2-oxopentanoic acid <=> (S)-2-Methylbutanoyl-CoA. (S)-3-Methyl-2-oxopentanoic acid + CoA + 2 Oxidized ferredoxin <=> (S)-2-Methylbutanoyl-CoA + CO2 + 2 Reduced ferredoxin + H+ (R08567, EC 1.2.7.7). Catalysed by 2-oxoisovalerate ferredoxin oxidoreductase alpha subunit: GYY_07195; 2-oxoisovalerate ferredoxin oxidoreductase beta subunit: GYY_07190; 2-oxoisovalerate ferredoxin oxidoreductase delta subunit: GYY_07200.
- D-Fructose 1-phosphate <=> Glycerone phosphate. D-Fructose 1-phosphate <=> Glycerone phosphate + D-Glyceraldehyde (R02568, EC 4.1.2.13). Catalysed by fructose 1,6-bisphosphate aldolase/phosphatase: GYY_01630; fructose-bisphosphate aldolase / 6-deoxy-5-ketofructose 1-phosphate synthase: GYY_01500; fructose-bisphosphate aldolase / 2-amino-3,7-dideoxy-D-threo-hept-6-ulosonate synthase: GYY_02835.
- D-Fructose 1-phosphate <=> 6-Deoxy-5-ketofructose 1-phosphate. Methylglyoxal + D-Fructose 1-phosphate <=> D-Glyceraldehyde + 6-Deoxy-5-ketofructose 1-phosphate (R10050, EC 2.2.1.11). Catalysed by fructose-bisphosphate aldolase / 6-deoxy-5-ketofructose 1-phosphate synthase: GYY_01500.
- beta-D-Glucose <=> beta-D-Glucose 6-phosphate. beta-D-Glucose + ADP <=> beta-D-Glucose 6-phosphate + AMP (R09086, EC 2.7.1.147). Catalysed by ADP-dependent phosphofructokinase/glucokinase: GYY_07315.
- CMP <=> Cytidine. CMP + H2O <=> Cytidine + Orthophosphate (R00511, EC 3.1.3.5). Catalysed by 5'/3'-nucleotidase: surE.
- Uracil <=> Cytosine. Cytosine + H2O <=> Uracil + Ammonia (R00974, EC 3.5.4.1). Catalysed by cytosine/creatinine deaminase: GYY_05050.
- CMP <=> Cytidine. ATP + Cytidine <=> ADP + CMP (R00513, EC 2.7.1.213). Catalysed by nucleoside kinase: GYY_02160.
- CDP <=> CMP. ATP + CMP <=> ADP + CDP (R00512, EC 2.7.4.25). Catalysed by CMP/dCMP kinase: GYY_03340.
- dUDP <=> dUMP. ATP + dUMP <=> ADP + dUDP (R02098, EC 2.7.4.9). Catalysed by dTMP kinase: GYY_06005.
- dUTP <=> UTP. UTP + Formate <=> dUTP + CO2 + H2O (R11635, EC 1.1.98.6). Catalysed by ribonucleoside-triphosphate reductase (formate): GYY_01155.
- dCTP <=> dUMP. dCTP + 2 H2O <=> dUMP + Diphosphate + Ammonia (R07307, EC 3.5.4.30). Catalysed by dCTP deaminase (dUMP-forming): GYY_07965.
- CTP <=> dCTP. CTP + Formate <=> dCTP + CO2 + H2O (R11636, EC 1.1.98.6). Catalysed by ribonucleoside-triphosphate reductase (formate): GYY_01155.
- L-Lysine <=> (3S)-3,6-Diaminohexanoate (R00461, EC 5.4.3.2). Catalysed by lysine 2,3-aminomutase: GYY_05000.
- Uroporphyrinogen I <=> Coproporphyrinogen I. Uroporphyrinogen I <=> Coproporphyrinogen I + 4 CO2 (R04972, EC 4.1.1.37). Catalysed by uroporphyrinogen decarboxylase: GYY_04815.
- Protoporphyrin <=> Magnesium protoporphyrin. ATP + Protoporphyrin + Magnesium cation + H2O <=> ADP + Orthophosphate + Magnesium protoporphyrin + 2 H+ (R03877, EC 6.6.1.1). Catalysed by magnesium chelatase subunit I: GYY_04145.
- UMP <=> Uridine. UMP + H2O <=> Uridine + Orthophosphate (R00963, EC 3.1.3.5). Catalysed by 5'/3'-nucleotidase: surE.
- UMP <=> Uracil. UMP + Diphosphate <=> Uracil + 5-Phospho-alpha-D-ribose 1-diphosphate (R00966, EC 2.4.2.9). Catalysed by uracil phosphoribosyltransferase: upp (GYY_02865).
- Riboflavin <=> FMN. CTP + Riboflavin <=> CDP + FMN (R08574, EC 2.7.1.161). Catalysed by riboflavin kinase, archaea type: GYY_00935.
- Thiamin diphosphate <=> Thiamin triphosphate. Thiamin diphosphate + ADP <=> Thiamin triphosphate + AMP (R11319, EC 2.7.4.3). Catalysed by adenylate kinase: GYY_05990.
- L-Aspartate 4-semialdehyde <=> L-Homocysteine. Hydrogen sulfide + L-Aspartate 4-semialdehyde + 2 Reduced ferredoxin + 2 H+ <=> L-Homocysteine + H2O + 2 Oxidized ferredoxin (R12505, EC 2.8.1.16). Catalysed by L-aspartate semialdehyde sulfurtransferase: GYY_07625; L-aspartate semialdehyde sulfurtransferase ferredoxin: GYY_07620.
- Nicotinate D-ribonucleotide <=> Nicotinate D-ribonucleoside. Nicotinate D-ribonucleotide + H2O <=> Nicotinate D-ribonucleoside + Orthophosphate (R03346, EC 3.1.3.5). Catalysed by 5'/3'-nucleotidase: surE.
- NAD+ <=> NADP+. ATP + NAD+ <=> ADP + NADP+ (R00104, EC 2.7.1.23). Catalysed by NAD+ kinase: pnk (GYY_08285).
- dGDP <=> dGTP. dGTP + Pyruvate <=> dGDP + Phosphoenolpyruvate (R01858, EC 2.7.1.40). Catalysed by pyruvate kinase: GYY_08880.
- dCDP <=> dCMP. ATP + dCMP <=> ADP + dCDP (R01665, EC 2.7.4.25). Catalysed by CMP/dCMP kinase: GYY_03340.
- 4-Methyl-2-oxopentanoate <=> 3-Methylbutanoyl-CoA. 4-Methyl-2-oxopentanoate + CoA + 2 Oxidized ferredoxin <=> 3-Methylbutanoyl-CoA + CO2 + 2 Reduced ferredoxin + H+ (R08566, EC 1.2.7.7). Catalysed by 2-oxoisovalerate ferredoxin oxidoreductase alpha subunit: GYY_07195; 2-oxoisovalerate ferredoxin oxidoreductase beta subunit: GYY_07190; 2-oxoisovalerate ferredoxin oxidoreductase delta subunit: GYY_07200.
- L-Alanine <=> Pyruvate. L-Alanine + NAD+ + H2O <=> Pyruvate + Ammonia + NADH + H+ (R00396, EC 1.4.1.1). Catalysed by alanine dehydrogenase: GYY_08405.
- L-Alanine <=> D-Alanine (R00401, EC 5.1.1.1). Catalysed by alanine racemase: GYY_08400.
- Formylmethanofuran <=> Formate. Formylmethanofuran + H2O <=> Formate + Methanofuran (R08060, EC 1.2.7.12). Catalysed by formylmethanofuran dehydrogenase subunit A: GYY_03965, GYY_07075; formylmethanofuran dehydrogenase subunit B: GYY_03945, GYY_04790; formylmethanofuran dehydrogenase subunit C: GYY_03960, GYY_07080; formylmethanofuran dehydrogenase subunit D: GYY_07070; 4Fe-4S ferredoxin: GYY_07055; 4Fe-4S ferredoxin: GYY_07060; 4Fe-4S ferredoxin: GYY_07065; formylmethanofuran dehydrogenase subunit E: GYY_01020, GYY_03970, GYY_05650.
- Formate <=> CO2. Formate + Coenzyme F420 <=> CO2 + Reduced coenzyme F420 (R10797, EC 1.17.98.3). Catalysed by formate dehydrogenase (coenzyme F420) beta subunit: GYY_00710, GYY_07320.
- Links Coenzyme M + 5-Methyl-H4SPT and 2-(Methylthio)ethanesulfonate + Tetrahydrosarcinapterin. 5-Methyl-H4SPT + Coenzyme M + 2 Sodium cation(side 1) <=> Tetrahydrosarcinapterin + 2-(Methylthio)ethanesulfonate + 2 Sodium cation(side 2) (R12291, EC 7.2.1.4). Catalysed by tetrahydromethanopterin S-methyltransferase subunit A: GYY_08670, GYY_08675, GYY_08680; tetrahydromethanopterin S-methyltransferase subunit B: GYY_08665; tetrahydromethanopterin S-methyltransferase subunit C: GYY_08660; tetrahydromethanopterin S-methyltransferase subunit D: GYY_08655; tetrahydromethanopterin S-methyltransferase subunit E: GYY_08650; tetrahydromethanopterin S-methyltransferase subunit G: GYY_08685; tetrahydromethanopterin S-methyltransferase subunit H: GYY_08690.
- Indole <=> L-Tryptophan. L-Serine + Indole <=> L-Tryptophan + H2O (R00674, EC 4.2.1.20). Catalysed by tryptophan synthase alpha chain: trpA; tryptophan synthase beta chain: GYY_05845.
- Thymidine <=> dTMP. dTMP + H2O <=> Thymidine + Orthophosphate (R01569, EC 3.1.3.5). Catalysed by 5'/3'-nucleotidase: surE.
- Coenzyme F420 <=> Coenzyme F420-3. ATP + Coenzyme F420 + L-Glutamate <=> ADP + Coenzyme F420-3 + Orthophosphate (R09401, EC 6.3.2.32). Catalysed by gamma-F420-2:alpha-L-glutamate ligase: GYY_00870.
- 7,8-Diaminononanoate <=> 8-Amino-7-(carboxyamino)nonanoate. 7,8-Diaminononanoate + CO2 <=> 8-Amino-7-(carboxyamino)nonanoate (R12933, EC 6.3.3.3). Catalysed by dethiobiotin synthetase: GYY_08720.
- Biotin <=> Biotinyl-5'-AMP. ATP + Biotin <=> Diphosphate + Biotinyl-5'-AMP (R01074, EC 6.3.4.15). Catalysed by BirA family transcriptional regulator, biotin operon repressor / biotin---[acetyl-CoA-carboxylase] ligase: GYY_00605.
- Biotinyl-5'-AMP <=> Holo-[carboxylase]. Biotinyl-5'-AMP + Apo-[carboxylase] <=> AMP + Holo-[carboxylase] (R05145, EC 6.3.4.15). Catalysed by BirA family transcriptional regulator, biotin operon repressor / biotin---[acetyl-CoA-carboxylase] ligase: GYY_00605.
- HCO3- <=> CO2. HCO3- + H+ <=> CO2 + H2O (R10092, EC 4.2.1.1). Catalysed by carbonic anhydrase: GYY_07335.
- Starch <=> Dextrin. Starch <=> Dextrin + Maltose (R02112, EC 3.2.1.1). Catalysed by alpha-amylase: GYY_07290.
- Maltodextrin <=> Maltose. Maltodextrin + H2O <=> Maltose (R11262, EC 3.2.1.1). Catalysed by alpha-amylase: GYY_07290.
- S-Adenosyl-L-homocysteine <=> S-Inosyl-L-homocysteine. S-Adenosyl-L-homocysteine + H2O <=> S-Inosyl-L-homocysteine + Ammonia (R00193, EC 3.5.4.28). Catalysed by 5-methylthioadenosine/S-adenosylhomocysteine deaminase: GYY_08295.
- S-Inosyl-L-homocysteine <=> L-Homocysteine. S-Inosyl-L-homocysteine + H2O <=> Inosine + L-Homocysteine (R12588, EC 3.13.1.9). Catalysed by S-inosyl-L-homocysteine hydrolase: GYY_05320.
- Reduced FMN <=> Prenylated FMNH2. Dimethylallyl phosphate + Reduced FMN <=> Prenylated FMNH2 + Orthophosphate (R11225, EC 2.5.1.129). Catalysed by flavin prenyltransferase: GYY_08610.
- Methylamine <=> N-Methyl-L-glutamate. Methylamine + L-Glutamate <=> Ammonia + N-Methyl-L-glutamate (R01586, EC 2.1.1.21). Catalysed by methylamine---glutamate N-methyltransferase subunit C: GYY_04030.
- Molybdoenzyme molybdenum cofactor <=> Guanylyl molybdenum cofactor. Molybdoenzyme molybdenum cofactor + GTP <=> Guanylyl molybdenum cofactor + Diphosphate (R11581, EC 2.7.7.77). Catalysed by molybdenum cofactor guanylyltransferase: GYY_03610.
- Propanoate <=> Propanoyl-CoA. ATP + Propanoate + CoA <=> ADP + Orthophosphate + Propanoyl-CoA (R00920, EC 6.2.1.13). Catalysed by acetate---CoA ligase (ADP-forming): GYY_01290.
- Propanoate <=> Propanoyl-CoA. ATP + Propanoate + CoA <=> AMP + Diphosphate + Propanoyl-CoA (R00925, EC 6.2.1.1). Catalysed by acetyl-CoA synthetase: GYY_00755, GYY_07205.
- 3,4-Dihydroxymandelaldehyde <=> 3,4-Dihydroxyphenylethyleneglycol. 3,4-Dihydroxyphenylethyleneglycol + NAD+ <=> 3,4-Dihydroxymandelaldehyde + NADH + H+ (R04880, EC 1.1.1.1). Catalysed by alcohol dehydrogenase: GYY_04620.
- Creatinine <=> N-Methylhydantoin. Creatinine + H2O <=> N-Methylhydantoin + Ammonia (R02922, EC 3.5.4.21). Catalysed by cytosine/creatinine deaminase: GYY_05050.
- D-Glucose 6-phosphate <=> D-Fructose 6-phosphate (R00771, EC 5.3.1.9). Catalysed by glucose-6-phosphate isomerase: GYY_07310.
- L-Fuculose 1-phosphate <=> Glycerone phosphate. L-Fuculose 1-phosphate <=> Glycerone phosphate + (S)-Lactaldehyde (R02262, EC 4.1.2.17). Catalysed by L-fuculose-phosphate aldolase: GYY_06760.
- L-Asparagine <=> L-Aspartate. ATP + L-Aspartate + L-Glutamine + H2O <=> AMP + Diphosphate + L-Asparagine + L-Glutamate (R00578, EC 6.3.5.4). Catalysed by asparagine synthase (glutamine-hydrolysing): GYY_05310.
- ITP <=> IDP. ITP + H2O <=> IDP + Orthophosphate (R00719, EC 3.6.1.73). Catalysed by inosine/xanthosine triphosphatase: GYY_02020.
- ITP <=> IMP. ITP + H2O <=> IMP + Diphosphate (R00720, EC 3.6.1.66). Catalysed by XTP/dITP diphosphohydrolase: GYY_01090.
- ITP <=> IDP. ATP + IDP <=> ADP + ITP (R00722, EC 2.7.4.6). Catalysed by nucleoside-diphosphate kinase: GYY_01450.
- Ethanol <=> Acetaldehyde. Ethanol + NAD+ <=> Acetaldehyde + NADH + H+ (R00754, EC 1.1.1.1). Catalysed by alcohol dehydrogenase: GYY_04620.
- 5-Methylcytosine <=> Thymine. 5-Methylcytosine + H2O <=> Thymine + Ammonia (R01411, EC 3.5.4.1). Catalysed by cytosine/creatinine deaminase: GYY_05050.
- Deoxycytidine <=> dCMP. dCMP + H2O <=> Deoxycytidine + Orthophosphate (R01664, EC 3.1.3.5). Catalysed by 5'/3'-nucleotidase: surE.
- (S)-Lactaldehyde <=> (S)-Lactate. (S)-Lactaldehyde + NAD+ + H2O <=> (S)-Lactate + NADH + H+ (R01446, EC 1.2.1.22). Catalysed by lactaldehyde dehydrogenase: GYY_08270.
- Nicotinamide-beta-riboside <=> Nicotinamide D-ribonucleotide. Nicotinamide D-ribonucleotide + H2O <=> Nicotinamide-beta-riboside + Orthophosphate (R02323, EC 3.1.3.5). Catalysed by 5'/3'-nucleotidase: surE.
- Nicotinamide D-ribonucleotide <=> NAD+. ATP + Nicotinamide D-ribonucleotide <=> Diphosphate + NAD+ (R00137, EC 2.7.7.1). Catalysed by nicotinamide-nucleotide adenylyltransferase: GYY_08745.
- Deoxyuridine <=> dUMP. dUMP + H2O <=> Deoxyuridine + Orthophosphate (R02102, EC 3.1.3.5). Catalysed by 5'/3'-nucleotidase: surE.
- beta-D-Fructose 6-phosphate <=> alpha-D-Glucose 6-phosphate. alpha-D-Glucose 6-phosphate <=> beta-D-Fructose 6-phosphate (R02740, EC 5.3.1.9). Catalysed by glucose-6-phosphate isomerase: GYY_07310.
- XTP <=> Xanthosine 5'-phosphate. XTP + H2O <=> Xanthosine 5'-phosphate + Diphosphate (R02720, EC 3.6.1.66). Catalysed by XTP/dITP diphosphohydrolase: GYY_01090.
- Reduced coenzyme F420 <=> Coenzyme F420. Coenzyme F420 + Hydrogen <=> Reduced coenzyme F420 (R03025, EC 1.12.98.1). Catalysed by coenzyme F420 hydrogenase subunit alpha: GYY_04760, GYY_07740; coenzyme F420 hydrogenase subunit beta: GYY_00425, GYY_04745, GYY_07755; coenzyme F420 hydrogenase subunit delta: GYY_04755, GYY_07510, GYY_07745; coenzyme F420 hydrogenase subunit gamma: GYY_04750, GYY_07750.
- 2-Carboxy-2,5-dihydro-5-oxofuran-2-acetate <=> 2-Oxo-2,3-dihydrofuran-5-acetate. 2-Carboxy-2,5-dihydro-5-oxofuran-2-acetate <=> 2-Oxo-2,3-dihydrofuran-5-acetate + CO2 (R03470, EC 4.1.1.44). Catalysed by 4-carboxymuconolactone decarboxylase: GYY_04595.
- 3'-AMP <=> Adenosine. 3'-AMP + H2O <=> Adenosine + Orthophosphate (R01562, EC 3.1.3.6). Catalysed by 5'/3'-nucleotidase: surE.
- 3'-UMP <=> Uridine. 3'-UMP + H2O <=> Uridine + Orthophosphate (R01877, EC 3.1.3.6). Catalysed by 5'/3'-nucleotidase: surE.
- Carbamate <=> Carbamoyl phosphate. ATP + Carbamate <=> ADP + Carbamoyl phosphate (R01395, EC 6.3.5.5). Catalysed by carbamoyl-phosphate synthase large subunit: GYY_05895; carbamoyl-phosphate synthase small subunit: GYY_08800.
- Hydrogen selenide <=> Selenophosphoric acid. ATP + Hydrogen selenide + H2O <=> AMP + Selenophosphoric acid + Orthophosphate (R03595, EC 2.7.9.3). Catalysed by selenide, water dikinase: GYY_05240.
- Selenophosphoric acid <=> L-Selenocysteinyl-tRNA(Sec). L-Seryl-tRNA(Sec) + Selenophosphoric acid <=> L-Selenocysteinyl-tRNA(Sec) + Orthophosphate (R08219, EC 2.9.1.1). Catalysed by L-seryl-tRNA(Ser) seleniumtransferase: GYY_00010.
- Selenophosphoric acid <=> L-Selenocysteinyl-tRNA(Sec). O-Phosphoseryl-tRNA(Sec) + Selenophosphoric acid + H2O <=> L-Selenocysteinyl-tRNA(Sec) + 2 Orthophosphate (R08224, EC 2.9.1.2). Catalysed by O-phospho-L-seryl-tRNASec:L-selenocysteinyl-tRNA synthase: GYY_03500.
- Glutaminyl-tRNA <=> L-Glutamyl-tRNA(Gln). Glutaminyl-tRNA + L-Glutamate + Orthophosphate + ADP <=> L-Glutamyl-tRNA(Gln) + L-Glutamine + ATP + H2O (R03905, EC 6.3.5.7). Catalysed by aspartyl-tRNA(Asn)/glutamyl-tRNA(Gln) amidotransferase subunit A: gatA (GYY_08390); aspartyl-tRNA(Asn)/glutamyl-tRNA(Gln) amidotransferase subunit B: gatB (GYY_05450); aspartyl-tRNA(Asn)/glutamyl-tRNA(Gln) amidotransferase subunit C: gatC (GYY_03605); glutamyl-tRNA(Gln) amidotransferase subunit E: GYY_07160; glutamyl-tRNA(Gln) amidotransferase subunit D: GYY_07165.
- 3'-CMP <=> Cytidine. 3'-CMP + H2O <=> Cytidine + Orthophosphate (R02370, EC 3.1.3.6). Catalysed by 5'/3'-nucleotidase: surE.
- Selenohomocysteine <=> L-Selenomethionine. Selenohomocysteine + 5-Methyltetrahydropteroyltri-L-glutamate <=> L-Selenomethionine + Tetrahydropteroyltri-L-glutamate (R09365, EC 2.1.1.14). Catalysed by 5-methyltetrahydropteroyltriglutamate--homocysteine methyltransferase: GYY_02075.
- L-Selenomethionine <=> Selenomethionyl-tRNA(Met). ATP + L-Selenomethionine + tRNA(Met) <=> AMP + Diphosphate + Selenomethionyl-tRNA(Met) (R04773, EC 6.1.1.10). Catalysed by methionyl-tRNA synthetase: metG (GYY_01680).
- Guanosine 3'-phosphate <=> Guanosine. Guanosine 3'-phosphate + H2O <=> Guanosine + Orthophosphate (R02148, EC 3.1.3.6). Catalysed by 5'/3'-nucleotidase: surE.
- trans-3-Chloroallyl aldehyde <=> trans-3-Chloro-2-propene-1-ol. trans-3-Chloro-2-propene-1-ol + NAD+ <=> trans-3-Chloroallyl aldehyde + NADH + H+ (R05233, EC 1.1.1.1). Catalysed by alcohol dehydrogenase: GYY_04620.
- cis-3-Chloroallyl aldehyde <=> cis-3-Chloro-2-propene-1-ol. cis-3-Chloro-2-propene-1-ol + NAD+ <=> cis-3-Chloroallyl aldehyde + NADH + H+ (R05234, EC 1.1.1.1). Catalysed by alcohol dehydrogenase: GYY_04620.
- Cobalt-precorrin 3 <=> Cobalt-precorrin 4. Cobalt-precorrin 3 + S-Adenosyl-L-methionine <=> Cobalt-precorrin 4 + S-Adenosyl-L-homocysteine (R05809, EC 2.1.1.131). Catalysed by precorrin-3B C17-methyltransferase / cobalt-factor III methyltransferase: GYY_05485.
- (S)-2-Aminobutanoate <=> 2-Oxobutanoate. (S)-2-Aminobutanoate + 2-Oxoglutarate <=> 2-Oxobutanoate + L-Glutamate (R10991, EC 2.6.1.42). Catalysed by branched-chain amino acid aminotransferase: GYY_00670.

Other genes on the map
- GYY_03370: methyl coenzyme M reductase, component A2 [K00400]
- GYY_09005: ABC transporter ATPase [K00400]
- GYY_06025: A1A0 ATPase subunit H [K02107]
- GYY_06055: V-type ATP synthase subunit A [K02117; EC 7.1.2.2, 7.2.2.1]
- GYY_06060: V-type ATP synthase subunit B [K02118]
- GYY_06045: V-type ATP synthase subunit C [K02119]
- GYY_06065: V-type ATP synthase subunit D [K02120]
- GYY_06040: H+transporting two-sector ATPase E subunit [K02121]
- GYY_06050: V-type ATP synthase subunit F [K02122]
- GYY_06030: V-type ATP synthase subunit I [K02123]
- GYY_06035: V-type ATP synthase subunit K [K02124]
- GYY_08635: methyl-coenzyme M reductase I operon protein C [K03421]
- GYY_08630: methyl-coenzyme M reductase operon protein D [K03422]
- GYY_06920: ornithine cyclodeaminase [K28013; EC 4.3.1.12]

Modules complete in this genome
- Lysine biosynthesis, DAP aminotransferase pathway, aspartate => lysine (M00527)
- Valine/isoleucine biosynthesis, pyruvate => valine / 2-oxobutanoate => isoleucine (M00019)
- Tryptophan biosynthesis, chorismate => tryptophan (M00023)
- Coenzyme M biosynthesis (M00358)
- Methanogenesis, acetate => methane (M00357)
- C10-C20 isoprenoid biosynthesis, bacteria (M00364)
- C10-C20 isoprenoid biosynthesis, archaea (M00365)
- Ornithine biosynthesis, glutamate => ornithine (M00028)
- Adenine ribonucleotide biosynthesis, IMP => ADP,ATP (M00049)
- De novo pyrimidine biosynthesis, glutamine (+ PRPP) => UMP (M00051)
- Pyrimidine ribonucleotide biosynthesis, UMP => UDP/UTP,CDP/CTP (M00052)
- Polyamine biosynthesis, arginine => agmatine => putrescine => spermidine (M00133)
- Glycolysis, core module involving three-carbon compounds (M00002)
- PRPP biosynthesis, ribose-5P => PRPP (M00005)
- Glycolysis (Embden-Meyerhof pathway), glucose => pyruvate (M00001)
- Pentose phosphate pathway, non-oxidative phase, fructose-6P => ribose-5P (M00007)
- Threonine biosynthesis, aspartate => homoserine => threonine (M00018)
- F420 biosynthesis, archaea (M00378)
- Biotin biosynthesis, pimeloyl-ACP/CoA => biotin (M00123)
- Isoleucine biosynthesis, pyruvate => 2-oxobutanoate (M00535)
- Incomplete reductive citrate cycle, acetyl-CoA => oxoglutarate (M00620)
- Acetyl-CoA pathway, CO2 => acetyl-CoA (M00422)
- Methanogenesis, CO2 => methane (M00567)
- V/A-type ATPase, prokaryotes (M00159)
- Biotin biosynthesis, BioW pathway, pimelate => pimeloyl-CoA => biotin (M00577)
- Pentose phosphate pathway, archaea, fructose-6P => ribose-5P (M00580)
- Leucine biosynthesis, 2-oxoisovalerate => 2-oxoisocaproate (M00432)
- Pyruvate oxidation, pyruvate => acetyl-CoA (M00307)
- Nitrogen fixation, nitrogen => ammonia (M00175)
- C5 isoprenoid biosynthesis, mevalonate pathway, archaea (M00849)
- Arginine biosynthesis, ornithine => arginine (M00844)
- dTDP-L-Rha biosynthesis, Glc-1P => dTDP-L-Rha (M00793)
- Molybdenum cofactor biosynthesis, GTP => molybdenum cofactor (M00880)
- UDP-GlcNAc biosynthesis, prokaryotes, Fru-6P => UDP-GlcNAc (M00909)
- Pyridoxal phosphate biosynthesis, R5P + glyceraldehyde-3P + glutamine => pyridoxal-P (M00916)
- Thiamine salvage pathway, HMP/HET => TMP (M00899)
- Cobalamin biosynthesis, anaerobic, uroporphyrinogen III => sirohydrochlorin => cobyrinate a,c-diamide (M00924)
- UDP-ManNAcA biosynthesis, UDP-GlcNAc => UDP-ManNAcA (M01014)
- GDP-Man biosynthesis, Fru-6P => GDP-Man (M01000)

Related pathways
- Glycolysis / Gluconeogenesis; Citrate cycle (TCA cycle); Pentose phosphate pathway; Pentose and glucuronate interconversions; Fructose and mannose metabolism; Galactose metabolism; Fatty acid degradation; Oxidative phosphorylation; Arginine biosynthesis; Purine metabolism; Pyrimidine metabolism; Alanine, aspartate and glutamate metabolism; Glycine, serine and threonine metabolism; Monobactam biosynthesis; Cysteine and methionine metabolism; Valine, leucine and isoleucine degradation; Valine, leucine and isoleucine biosynthesis; Lysine biosynthesis; Lysine degradation; Arginine and proline metabolism; Histidine metabolism; Tyrosine metabolism; Phenylalanine metabolism; Benzoate degradation; Tryptophan metabolism; Phenylalanine, tyrosine and tryptophan biosynthesis; Novobiocin biosynthesis; beta-Alanine metabolism; Selenocompound metabolism; D-Amino acid metabolism; Glutathione metabolism; Starch and sucrose metabolism; Amino sugar and nucleotide sugar metabolism; Streptomycin biosynthesis; Polyketide sugar unit biosynthesis; Acarbose and validamycin biosynthesis; Teichoic acid biosynthesis; Glycerophospholipid metabolism; Pyruvate metabolism; Chloroalkane and chloroalkene degradation; Naphthalene degradation; Glyoxylate and dicarboxylate metabolism; Nitrotoluene degradation; Propanoate metabolism; Butanoate metabolism; C5-Branched dibasic acid metabolism; Methane metabolism; Carbon fixation by Calvin cycle; Other carbon fixation pathways; Thiamine metabolism; Riboflavin metabolism; Vitamin B6 metabolism; Nicotinate and nicotinamide metabolism; Pantothenate and CoA biosynthesis; Biotin metabolism; Lipoic acid metabolism; Folate biosynthesis; Porphyrin metabolism; Terpenoid backbone biosynthesis; Nitrogen metabolism; Sulfur metabolism; Biosynthesis of various plant secondary metabolites
